One subsystem of AGORA2 Yersinia pseudotuberculosis IP 32953, a genome-scale metabolic model of Yersinia pseudotuberculosis IP 32953, version 2.01: 3 reactions and 4 genes.

1. 2-Isopentenyl-diphosphate:ATP delta2-isopentenyltransferase
   ATP + Dimethylallyl diphosphate + proton ⇌ Isopentenyladenosine-5-triphosphate + Diphosphate  (cytosol)
   Genes: BZ17_RS11175 or folP

2. O-Acetyl-L-serine acetate-lyase (adding N6-substituted adenine)
   O-Acetyl-L-serine + trans-Zeatin ⇌ Acetate + proton + Lupinate  (cytosol)
   Genes: EL213_RS08560 or aroG

3. 2-Isopentenyl-diphosphate:ADP delta2-isopentenyltransferase
   ADP + Dimethylallyl diphosphate + proton ⇌ Isopnetenyladenosine-5-diphosphate + Diphosphate  (cytosol)
   Genes: BZ17_RS11175 or folP

Genes: BZ17_RS11175, folP, EL213_RS08560, aroG

Subsystem: Zeatin biosynthesis